Gut microbiome atlas model msp_0964: Drug metabolism - other enzymes
Organism: [Clostridium] sp. CAG:571 (metagenomic species pangenome msp_0964)
7 reactions.
The model file names no subsystems; reactions are grouped by the subsystem or pathway that their identifiers have in BiGG, VMH, KEGG or MetaCyc, so a group may be only a fragment of its pathway.

1. 5-fluorouridine monophosphate:diphosphate (rxn11759), EC 2.4.2.10
   PRPP + 5-FU → PPi + 5-Fluorouridine monophosphate  (cytosol)

2. ATP:5-fluorouridine 5'-phosphotransferase (rxn11760), EC 2.7.1.48
   ATP + 5-Fluorouridine ⇌ ADP + 5-Fluorouridine monophosphate  (cytosol)

3. 6-thioinosine 5'-monophosphate:diphosphate (rxn11765), EC 2.4.2.8
   PRPP + Mercaptopurine ⇌ PPi + 6-Thioinosine 5'-monophosphate  (cytosol)

4. 6-thioinosine 5'-monophosphate:NAD+ oxidoreductase (rxn11768), EC 1.1.1.205
   H2O + NAD + 6-Thioinosine 5'-monophosphate ⇌ NADH + H+ + 6-Thioxanthine 5'-monophosphate  (cytosol)

5. 6-methylthiopurine 5'-monophosphate ribonucleotide:diphosphate (rxn11766), EC 2.4.2.8
   PRPP + 6-Methylmercaptopurine → PPi + 6-Methylthioinosine-5'-monophosphate  (cytosol)

6. 6-thioguanosine monophosphate:diphosphate (rxn11773), EC 2.4.2.8
   PRPP + Thioguanine ⇌ PPi + 6-Thioguanosine monophosphate  (cytosol)

7. 6-thioxanthine 5'-monophosphate:L-glutamine amido-ligase (rxn11772), EC 6.3.5.2
   PPi + AMP + L-Glutamate + H+ + 6-Thioguanosine monophosphate → H2O + ATP + L-Glutamine + 6-Thioxanthine 5'-monophosphate  (cytosol)